AGORA2 Shigella flexneri 1485 80: Vitamin B12 metabolism
Organism: Shigella flexneri 1485 80
15 reactions and 9 genes.

- adenosyl-cobyric acid + 1-Aminopropan-2-ol + ATP → Adenosyl cobinamide + ADP + H+ + phosphate in the cytosol. adenosylcobinamide-phosphate synthase (EC 6.3.1.10), encoded by 766155.3.1254.peg.
- Adenosyl cobinamide + GTP → Adenosyl cobinamide phosphate + GDP + H+ in the cytosol. Adenosyl cobinamide kinase (GTP) (EC 2.7.1.156), no gene assigned.
- Adenosyl cobinamide phosphate + GTP + H+ → Adenosine-GDP-cobinamide + Diphosphate in the cytosol. Adenosyl cobinamide phosphate guanyltransferase (EC 2.7.1.156), encoded by 766155.3.2134_35.peg.
- Adenosine-GDP-cobinamide + N1-(alpha-D-ribosyl)-5,6-dimethylbenzimidazole → Adenosylcobalamin + GMP + H+ in the cytosol. Adenosylcobalamin 5-phosphate synthase (EC 3.1.3.73), encoded by 766155.3.2135_37.peg.
- ATP + Cob(I)alamin + H+ ⇌ Adenosylcobalamin + triphosphate(5-) in the cytosol. cob(I)alamin adenosyltransferase (EC 2.5.1.17), no gene assigned.
- ATP + Cobinamide + H+ ⇌ Adenosyl cobinamide + triphosphate(5-) in the cytosol. Cobinamide adenyltransferase (EC 2.5.1.17), no gene assigned.
- adenosyl-cobyric acid + D-1-Aminopropan-2-ol O-phosphate + ATP → Adenosyl cobinamide phosphate + ADP + H+ + phosphate in the cytosol. adenosylcobinamide-phosphate synthase (EC 6.3.1.10), encoded by 766155.3.1254.peg.
- 2 S-Adenosyl-L-methionine + Coproporphyrinogen III → 2 CO2 + 2 5-Deoxyadenosine + 2 L-methionine + Protoporphyrinogen IX in the cytosol. Oxygen Independent coproporphyrinogen-III oxidase (EC 1.3.99.22), encoded by SF148580_RS21250.
- 3 Fumarate + Protoporphyrinogen IX → Protoporphyrin + 3 Succinate in the cytosol. protoporphyrinogen oxidase (anaerobic) (EC 1.3.3.4), encoded by SF148580_RS21350.
- ATP + Cob(I)yrinate a,c diamide + H+ → Adenosyl cobyrinate diamide + triphosphate(5-) in the cytosol. cob(I)yrinic acid a,c-diamide adenosyltransferase (EC 2.5.1.17), encoded by 766155.3.1438_29.peg.
- N1-(5-Phospho-alpha-D-ribosyl)-5,6-dimethylbenzimidazole + H2O → phosphate + N1-(alpha-D-ribosyl)-5,6-dimethylbenzimidazole in the cytosol. alpha-ribazole 5-phosphate phosphatase (EC 3.1.3.-), encoded by SF148580_RS03735.
- S-Adenosyl-L-methionine + Uroporphyrinogen III ⇌ S-Adenosyl-L-homocysteine + H+ + Precorrin 1 in the cytosol. S adenosyl L methionine uroporphyrinogen III C methyltransferase, encoded by SF148580_RS24205.
- S-Adenosyl-L-methionine + Precorrin 1 ⇌ S-Adenosyl-L-homocysteine + dihydrosirohydrochlorin in the cytosol. S adenosyl L methionine precorrin 1 C methyltransferase, encoded by SF148580_RS24205.
- dihydrosirohydrochlorin + NAD+ → H+ + NADH + sirohydrochlorin in the cytosol. sirohydrochlorin dehydrogenase (NAD) (EC 1.3.1.76, 2.1.1.107), encoded by 766155.3.4769_1_2.peg or 766155.3.4769_1_2.peg.
- Fe2+ + sirohydrochlorin → 3 H+ + Siroheme in the cytosol. sirohydrochlorin ferrochelatase (EC 2.1.1.107, 1.3.1.76, 4.99.1.4), encoded by SF148580_RS24205.